Reactions with no subsystem in an organism or community that the file does not name (part 20 of 106)
Subsystem of modelKMX_Glucoseoxidase (edkerk/pcSecYeastSpecies), a genome-scale metabolic model of an organism or community that the file does not name. It holds 17130 reactions and 738 genes.

3982. r_KLMA_20004_subunit_degradation
   1030 ATP + 1030 H2O + KLMA 20004 subunit -> 1030 H+ + 1030 ADP + 1030 phosphate + 47 L-glycine + 59 L-serine + 20 L-glutamate + 23 L-glutamine + 32 L-aspartate + 54 L-alanine + 44 L-asparagine + 21 L-arginine + 40 L-threonine + 11 L-cysteine + 25 L-tryptophan + 19 L-methionine + 66 L-leucine + 66 L-valine + 65 L-isoleucine + 40 L-lysine + 40 L-proline + 16 L-histidine + 61 L-phenylalanine + 45 L-tyrosine  (cytoplasm)

3983. KLMA_20004_cycle_accumulation
   KLMA_20004_misf -> KLMA_20004_misf2  (endoplasmic reticulum)

3984. KLMA_20004 Mature
   KLMA_20004[Golgi] -> KLMA 20004 mature[Golgi]  (Golgi)

3985. KLMA_20005 folding into m
   KLMA 20005 peptide -> KLMA 20005 folding  (mitochondrion)

3986. KLMA_20005 Misfolding
   KLMA 20005 folding -> KLMA 20005 misfolding  (mitochondrion)

3987. KLMA_20005 Misfolding
   KLMA 20005 misfolding -> KLMA 20005 subunit  (mitochondrion)

3988. KLMA 20008 OG M1 M9 ERAD2B
   KLMA_20008_OG_M1_M9_misf -> KLMA_20008_OG_M1_M9_misf_G1  (endoplasmic reticulum)

3989. KLMA 20008 OG M1 M9 GPImisfoldII
   KLMA_20008_OG_M1_M9_misf_G3 -> KLMA_20008_OG_M1_M9_misf_G4  (endoplasmic reticulum)

3990. KLMA_20008_OG_M1_M9_Survaliancecplx formation of misfoled protein_Yos9p_Hrd3p_Hrd1p_Usa1p_Der1p
   KLMA_20008_OG_M1_M9_misf_G4 -> KLMA_20008_OG_M1_M9_misf_G5  (endoplasmic reticulum)

3991. KLMA_20008_degradation_misfolding_c
   KLMA 20008 misfolding -> KLMA 20008 subunit  (cytoplasm)

3992. r_KLMA_20008_subunit_degradation
   934 ATP + 934 H2O + KLMA 20008 subunit -> 934 H+ + 934 ADP + 934 phosphate + 38 L-glycine + 57 L-serine + 28 L-glutamate + 20 L-glutamine + 36 L-aspartate + 38 L-alanine + 36 L-asparagine + 42 L-arginine + 46 L-threonine + 13 L-cysteine + 22 L-tryptophan + 12 L-methionine + 62 L-leucine + 40 L-valine + 57 L-isoleucine + 43 L-lysine + 33 L-proline + 19 L-histidine + 37 L-phenylalanine + 41 L-tyrosine  (cytoplasm)

3993. KLMA 20008 OG M1 M9 cycle accumulation
   KLMA_20008_OG_M1_M9_misf -> KLMA_20008_OG_M1_M9_misf2  (endoplasmic reticulum)

3994. KLMA 20008 OG M1 M8 GLNG Golgi N linked glycosylation I sec Och1p complex
   3 GDP-alpha-D-mannose[Golgi] + KLMA 20008 OG M1 M8[Golgi] -> 3 GDP[Golgi] + KLMA 20008 OG M1 M8 GNG G1[Golgi]  (Golgi)

3995. KLMA 20008 OG M1 M8 GLNG Golgi N linked glycosylation II sec MPOLI complex
   3 GDP-alpha-D-mannose[Golgi] + KLMA 20008 OG M1 M8 GNG G1[Golgi] -> 3 GDP[Golgi] + KLMA 20008 OG M1 M8 GNG G2[Golgi]  (Golgi)

3996. KLMA 20008 OG M1 M8 GLNG Golgi N linked glycosylation III sec MPoLII complex
   23.4 GDP-alpha-D-mannose[Golgi] + KLMA 20008 OG M1 M8 GNG G2[Golgi] -> 23.4 GDP[Golgi] + KLMA 20008 OG M1 M8 GNG G3[Golgi]  (Golgi)

3997. KLMA 20008 OG M1 M8 GLNG Golgi N linked glycosylation II sec Mnn1p Mnn2p Mnn5p complex
   3 GDP-alpha-D-mannose[Golgi] + KLMA 20008 OG M1 M8 GNG G3[Golgi] -> 3 GDP[Golgi] + KLMA 20008 OG M1 M8 GNG G4[Golgi]  (Golgi)

3998. KLMA 20008 OG M1 M8 GNG G4 GLOG Golgi O linked manosylation I sec Kre2p ktr1p ktr3p complex
   6 GDP-alpha-D-mannose[Golgi] + KLMA 20008 OG M1 M8 GNG G4[Golgi] -> 6 GDP[Golgi] + KLMA 20008 OG M1 M8 GNG G4 GOG G1[Golgi]  (Golgi)

3999. KLMA 20008 OG M1 M8 GNG G4 GLOG Golgi O linked manosylation II sec Mnn1p complex
   4 GDP-alpha-D-mannose[Golgi] + KLMA 20008 OG M1 M8 GNG G4 GOG G1[Golgi] -> 4 GDP[Golgi] + KLMA 20008 OG M1 M8 GNG G4 GOG G2[Golgi]  (Golgi)

4000. KLMA_20008_OG_M1_M8_GNG_G4_GOG_G2 Mature
   KLMA 20008 OG M1 M8 GNG G4 GOG G2[Golgi] -> KLMA 20008 OG M1 M8 GNG G4 GOG G2 mature[Golgi]  (Golgi)

4001. KLMA_20009_ERAD2B
   KLMA_20009_misf -> KLMA_20009_misf_G1  (endoplasmic reticulum)

4002. KLMA_20009_ER no real function3
   KLMA_20009_misf_G1 -> KLMA_20009_misf_G2  (endoplasmic reticulum)

4003. KLMA_20009_ER no real function4
   KLMA_20009_misf_G2 -> KLMA_20009_misf_G3  (endoplasmic reticulum)

4004. KLMA 20009 GPImisfoldII
   KLMA_20009_misf_G3 -> KLMA_20009_misf_G4  (endoplasmic reticulum)

4005. KLMA_20009_Survaliancecplx formation of misfoled protein_Yos9p_Hrd3p_Hrd1p_Usa1p_Der1p
   KLMA_20009_misf_G4 -> KLMA_20009_misf_G5  (endoplasmic reticulum)

4006. KLMA 20009 ERAD sec Dsk2p Rad23p Uba1p complex
   KLMA 20009 misf G6 -> KLMA 20009 misfolding  (cytoplasm)

4007. KLMA_20009_degradation_misfolding_c
   KLMA 20009 misfolding -> KLMA 20009 subunit  (cytoplasm)

4008. r_KLMA_20009_subunit_degradation
   358 ATP + 358 H2O + KLMA 20009 subunit -> 358 H+ + 358 ADP + 358 phosphate + 27 L-glycine + 19 L-serine + 13 L-glutamate + 9 L-glutamine + 8 L-aspartate + 25 L-alanine + 9 L-asparagine + 10 L-arginine + 22 L-threonine + L-cysteine + 5 L-tryptophan + 5 L-methionine + 29 L-leucine + 16 L-valine + 16 L-isoleucine + 9 L-lysine + 11 L-proline + 6 L-histidine + 30 L-phenylalanine + 7 L-tyrosine  (cytoplasm)

4009. KLMA_20009_cycle_accumulation
   KLMA_20009_misf -> KLMA_20009_misf2  (endoplasmic reticulum)

4010. KLMA_20009 Mature
   KLMA_20009[Golgi] -> KLMA 20009 mature[Golgi]  (Golgi)

4011. KLMA_20033_ERAD2B
   KLMA_20033_misf -> KLMA_20033_misf_G1  (endoplasmic reticulum)

4012. KLMA_20033_ER no real function3
   KLMA_20033_misf_G1 -> KLMA_20033_misf_G2  (endoplasmic reticulum)

4013. KLMA_20033_ER no real function4
   KLMA_20033_misf_G2 -> KLMA_20033_misf_G3  (endoplasmic reticulum)

4014. KLMA 20033 GPImisfoldII
   KLMA_20033_misf_G3 -> KLMA_20033_misf_G4  (endoplasmic reticulum)

4015. KLMA_20033_Survaliancecplx formation of misfoled protein_Yos9p_Hrd3p_Hrd1p_Usa1p_Der1p
   KLMA_20033_misf_G4 -> KLMA_20033_misf_G5  (endoplasmic reticulum)

4016. KLMA 20033 ERAD sec Dsk2p Rad23p Uba1p complex
   KLMA 20033 misf G6 -> KLMA 20033 misfolding  (cytoplasm)

4017. KLMA_20033_degradation_misfolding_c
   KLMA 20033 misfolding -> KLMA 20033 subunit  (cytoplasm)

4018. r_KLMA_20033_subunit_degradation
   639 ATP + 639 H2O + KLMA 20033 subunit -> 639 H+ + 639 ADP + 639 phosphate + 38 L-glycine + 41 L-serine + 24 L-glutamate + 13 L-glutamine + 9 L-aspartate + 43 L-alanine + 17 L-asparagine + 26 L-arginine + 34 L-threonine + L-cysteine + 11 L-tryptophan + 14 L-methionine + 66 L-leucine + 32 L-valine + 23 L-isoleucine + 36 L-lysine + 21 L-proline + 9 L-histidine + 26 L-phenylalanine + 9 L-tyrosine  (cytoplasm)

4019. KLMA_20033_cycle_accumulation
   KLMA_20033_misf -> KLMA_20033_misf2  (endoplasmic reticulum)

4020. KLMA_20033 Mature
   KLMA_20033[Golgi] -> KLMA 20033 mature[Golgi]  (Golgi)

4021. KLMA_20043 folding into m
   KLMA 20043 peptide -> KLMA 20043 folding  (mitochondrion)

4022. KLMA_20043 Misfolding
   KLMA 20043 folding -> KLMA 20043 misfolding  (mitochondrion)

4023. KLMA_20043 Misfolding
   KLMA 20043 misfolding -> KLMA 20043 subunit  (mitochondrion)

4024. KLMA_20048_ERAD2B
   KLMA_20048_misf -> KLMA_20048_misf_G1  (endoplasmic reticulum)

4025. KLMA_20048_ER no real function3
   KLMA_20048_misf_G1 -> KLMA_20048_misf_G2  (endoplasmic reticulum)

4026. KLMA_20048_ER no real function4
   KLMA_20048_misf_G2 -> KLMA_20048_misf_G3  (endoplasmic reticulum)

4027. KLMA 20048 GPImisfoldII
   KLMA_20048_misf_G3 -> KLMA_20048_misf_G4  (endoplasmic reticulum)

4028. KLMA_20048_Survaliancecplx formation of misfoled protein_Yos9p_Hrd3p_Hrd1p_Usa1p_Der1p
   KLMA_20048_misf_G4 -> KLMA_20048_misf_G5  (endoplasmic reticulum)

4029. KLMA 20048 ERAD sec Dsk2p Rad23p Uba1p complex
   KLMA 20048 misf G6 -> KLMA 20048 misfolding  (cytoplasm)

4030. KLMA_20048_degradation_misfolding_c
   KLMA 20048 misfolding -> KLMA 20048 subunit  (cytoplasm)

4031. r_KLMA_20048_subunit_degradation
   975 ATP + 975 H2O + KLMA 20048 subunit -> 975 H+ + 975 ADP + 975 phosphate + 38 L-glycine + 58 L-serine + 61 L-glutamate + 34 L-glutamine + 54 L-aspartate + 31 L-alanine + 50 L-asparagine + 25 L-arginine + 29 L-threonine + 5 L-cysteine + 15 L-tryptophan + 15 L-methionine + 74 L-leucine + 43 L-valine + 44 L-isoleucine + 52 L-lysine + 31 L-proline + 20 L-histidine + 41 L-phenylalanine + 31 L-tyrosine  (cytoplasm)

4032. KLMA_20048_cycle_accumulation
   KLMA_20048_misf -> KLMA_20048_misf2  (endoplasmic reticulum)

4033. KLMA_20048 Mature
   KLMA_20048[Golgi] -> KLMA 20048 mature[Golgi]  (Golgi)

4034. KLMA_20057 folding into p
   KLMA 20057 peptide -> KLMA 20057 folding  (peroxisome)

4035. KLMA_20057 Misfolding
   KLMA 20057 folding -> KLMA 20057 misfolding  (peroxisome)

4036. KLMA_20057 Misfolding
   KLMA 20057 misfolding -> KLMA 20057 subunit  (peroxisome)

4037. KLMA_20062 folding into m
   KLMA 20062 peptide -> KLMA 20062 folding  (mitochondrion)

4038. KLMA_20062 Misfolding
   KLMA 20062 folding -> KLMA 20062 misfolding  (mitochondrion)

4039. KLMA_20062 Misfolding
   KLMA 20062 misfolding -> KLMA 20062 subunit  (mitochondrion)

4040. KLMA 20085 GPI G6 M9 ERAD2B
   KLMA_20085_GPI_G6_M9_misf -> KLMA_20085_GPI_G6_M9_misf_G1  (endoplasmic reticulum)

4041. KLMA_20085_GPI_G6_M9_Survaliancecplx formation of misfoled protein_Yos9p_Hrd3p_Hrd1p_Usa1p_Der1p
   KLMA_20085_GPI_G6_M9_misf_G4 -> KLMA_20085_GPI_G6_M9_misf_G5  (endoplasmic reticulum)

4042. KLMA_20085_degradation_misfolding_c
   KLMA 20085 misfolding -> KLMA 20085 subunit  (cytoplasm)

4043. r_KLMA_20085_subunit_degradation
   247 ATP + 247 H2O + KLMA 20085 subunit -> 247 H+ + 247 ADP + 247 phosphate + 21 L-glycine + 15 L-serine + 6 L-glutamate + 3 L-aspartate + 18 L-alanine + 6 L-asparagine + 2 L-arginine + 13 L-threonine + 3 L-cysteine + 3 L-tryptophan + 5 L-methionine + 20 L-leucine + 22 L-valine + 24 L-isoleucine + 9 L-lysine + 3 L-proline + L-histidine + 11 L-phenylalanine + 6 L-tyrosine  (cytoplasm)

4044. KLMA 20085 GPI G6 M9 cycle accumulation
   KLMA_20085_GPI_G6_M9_misf -> KLMA_20085_GPI_G6_M9_misf2  (endoplasmic reticulum)

4045. KLMA 20085 GPI G6 M8 GLNG Golgi N linked glycosylation I sec Och1p complex
   GDP-alpha-D-mannose[Golgi] + KLMA 20085 GPI G6 M8[Golgi] -> GDP[Golgi] + KLMA 20085 GPI G6 M8 GNG G1[Golgi]  (Golgi)

4046. KLMA 20085 GPI G6 M8 GLNG Golgi N linked glycosylation II sec MPOLI complex
   GDP-alpha-D-mannose[Golgi] + KLMA 20085 GPI G6 M8 GNG G1[Golgi] -> GDP[Golgi] + KLMA 20085 GPI G6 M8 GNG G2[Golgi]  (Golgi)

4047. KLMA 20085 GPI G6 M8 GLNG Golgi N linked glycosylation III sec MPoLII complex
   7.8 GDP-alpha-D-mannose[Golgi] + KLMA 20085 GPI G6 M8 GNG G2[Golgi] -> 7.8 GDP[Golgi] + KLMA 20085 GPI G6 M8 GNG G3[Golgi]  (Golgi)

4048. KLMA 20085 GPI G6 M8 GLNG Golgi N linked glycosylation II sec Mnn1p Mnn2p Mnn5p complex
   GDP-alpha-D-mannose[Golgi] + KLMA 20085 GPI G6 M8 GNG G3[Golgi] -> GDP[Golgi] + KLMA 20085 GPI G6 M8 GNG G4[Golgi]  (Golgi)

4049. KLMA_20085_GPI_G6_M8_GNG_G4 Mature
   KLMA 20085 GPI G6 M8 GNG G4[Golgi] -> KLMA 20085 GPI G6 M8 GNG G4 mature[Golgi]  (Golgi)

4050. KLMA_20093_ERAD2B
   KLMA_20093_misf -> KLMA_20093_misf_G1  (endoplasmic reticulum)

4051. KLMA_20093_ER no real function3
   KLMA_20093_misf_G1 -> KLMA_20093_misf_G2  (endoplasmic reticulum)

4052. KLMA_20093_ER no real function4
   KLMA_20093_misf_G2 -> KLMA_20093_misf_G3  (endoplasmic reticulum)

4053. KLMA 20093 GPImisfoldII
   KLMA_20093_misf_G3 -> KLMA_20093_misf_G4  (endoplasmic reticulum)

4054. KLMA_20093_Survaliancecplx formation of misfoled protein_Yos9p_Hrd3p_Hrd1p_Usa1p_Der1p
   KLMA_20093_misf_G4 -> KLMA_20093_misf_G5  (endoplasmic reticulum)

4055. KLMA 20093 ERAD sec Dsk2p Rad23p Uba1p complex
   KLMA 20093 misf G6 -> KLMA 20093 misfolding  (cytoplasm)

4056. KLMA_20093_degradation_misfolding_c
   KLMA 20093 misfolding -> KLMA 20093 subunit  (cytoplasm)

4057. r_KLMA_20093_subunit_degradation
   302 ATP + 302 H2O + KLMA 20093 subunit -> 302 H+ + 302 ADP + 302 phosphate + 13 L-glycine + 17 L-serine + 17 L-glutamate + 4 L-glutamine + 21 L-aspartate + 16 L-alanine + 10 L-asparagine + 11 L-arginine + 18 L-threonine + 3 L-cysteine + 2 L-tryptophan + 5 L-methionine + 22 L-leucine + 12 L-valine + 17 L-isoleucine + 18 L-lysine + 10 L-proline + 5 L-histidine + 8 L-phenylalanine + 5 L-tyrosine  (cytoplasm)

4058. KLMA_20093_cycle_accumulation
   KLMA_20093_misf -> KLMA_20093_misf2  (endoplasmic reticulum)

4059. KLMA_20093 Mature
   KLMA_20093[Golgi] -> KLMA 20093 mature[Golgi]  (Golgi)

4060. KLMA_20099_ERAD2B
   KLMA_20099_misf -> KLMA_20099_misf_G1  (endoplasmic reticulum)

4061. KLMA_20099_ER no real function3
   KLMA_20099_misf_G1 -> KLMA_20099_misf_G2  (endoplasmic reticulum)

4062. KLMA_20099_ER no real function4
   KLMA_20099_misf_G2 -> KLMA_20099_misf_G3  (endoplasmic reticulum)

4063. KLMA 20099 GPImisfoldII
   KLMA_20099_misf_G3 -> KLMA_20099_misf_G4  (endoplasmic reticulum)

4064. KLMA_20099_Survaliancecplx formation of misfoled protein_Yos9p_Hrd3p_Hrd1p_Usa1p_Der1p
   KLMA_20099_misf_G4 -> KLMA_20099_misf_G5  (endoplasmic reticulum)

4065. KLMA 20099 ERAD sec Dsk2p Rad23p Uba1p complex
   KLMA 20099 misf G6 -> KLMA 20099 misfolding  (cytoplasm)

4066. KLMA_20099_degradation_misfolding_c
   KLMA 20099 misfolding -> KLMA 20099 subunit  (cytoplasm)

4067. r_KLMA_20099_subunit_degradation
   360 ATP + 360 H2O + KLMA 20099 subunit -> 360 H+ + 360 ADP + 360 phosphate + 29 L-glycine + 14 L-serine + 11 L-glutamate + 12 L-glutamine + 8 L-aspartate + 22 L-alanine + 10 L-asparagine + 4 L-arginine + 25 L-threonine + 2 L-cysteine + 5 L-tryptophan + 7 L-methionine + 30 L-leucine + 18 L-valine + 18 L-isoleucine + 13 L-lysine + 12 L-proline + 4 L-histidine + 23 L-phenylalanine + 11 L-tyrosine  (cytoplasm)

4068. KLMA_20099_cycle_accumulation
   KLMA_20099_misf -> KLMA_20099_misf2  (endoplasmic reticulum)

4069. KLMA_20099 Mature
   KLMA_20099[Golgi] -> KLMA 20099 mature[Golgi]  (Golgi)

4070. KLMA_20105 folding into m
   KLMA 20105 peptide -> KLMA 20105 folding  (mitochondrion)

4071. KLMA_20105 Misfolding
   KLMA 20105 folding -> KLMA 20105 misfolding  (mitochondrion)

4072. KLMA_20105 Misfolding
   KLMA 20105 misfolding -> KLMA 20105 subunit  (mitochondrion)

4073. KLMA 20114 OG M1 M9 ERAD2B
   KLMA_20114_OG_M1_M9_misf -> KLMA_20114_OG_M1_M9_misf_G1  (endoplasmic reticulum)

4074. KLMA 20114 OG M1 M9 GPImisfoldII
   KLMA_20114_OG_M1_M9_misf_G3 -> KLMA_20114_OG_M1_M9_misf_G4  (endoplasmic reticulum)

4075. KLMA 20114 OG M1 M9 sec Cue1p Ubc6p Ubc7p Hrd1p Hrd3p Der1p complex
   KLMA_20114_OG_M1_M9_misf_G4 -> KLMA_20114_OG_M1_M9_misf_G5  (endoplasmic reticulum)

4076. KLMA 20114 OG M1 M9 ERADM2 sec Cue1p Ubc6p Ubc7p Doa10p complex
   KLMA_20114_OG_M1_M9_misf_G4 -> KLMA_20114_OG_M1_M9_misf_G5  (endoplasmic reticulum)

4077. KLMA_20114_degradation_misfolding_c
   KLMA 20114 misfolding -> KLMA 20114 subunit  (cytoplasm)

4078. r_KLMA_20114_subunit_degradation
   569 ATP + 569 H2O + KLMA 20114 subunit -> 569 H+ + 569 ADP + 569 phosphate + 19 L-glycine + 40 L-serine + 28 L-glutamate + 14 L-glutamine + 23 L-aspartate + 28 L-alanine + 21 L-asparagine + 11 L-arginine + 30 L-threonine + L-cysteine + 5 L-tryptophan + 8 L-methionine + 41 L-leucine + 32 L-valine + 30 L-isoleucine + 27 L-lysine + 22 L-proline + 13 L-histidine + 23 L-phenylalanine + 23 L-tyrosine  (cytoplasm)

4079. KLMA 20114 OG M1 M9 cycle accumulation
   KLMA_20114_OG_M1_M9_misf -> KLMA_20114_OG_M1_M9_misf2  (endoplasmic reticulum)

4080. KLMA 20114 OG M1 M8 GLNG Golgi N linked glycosylation I sec Och1p complex
   GDP-alpha-D-mannose[Golgi] + KLMA 20114 OG M1 M8[Golgi] -> GDP[Golgi] + KLMA 20114 OG M1 M8 GNG G1[Golgi]  (Golgi)

4081. KLMA 20114 OG M1 M8 GLNG Golgi N linked glycosylation II sec MPOLI complex
   GDP-alpha-D-mannose[Golgi] + KLMA 20114 OG M1 M8 GNG G1[Golgi] -> GDP[Golgi] + KLMA 20114 OG M1 M8 GNG G2[Golgi]  (Golgi)

4082. KLMA 20114 OG M1 M8 GLNG Golgi N linked glycosylation III sec MPoLII complex
   7.8 GDP-alpha-D-mannose[Golgi] + KLMA 20114 OG M1 M8 GNG G2[Golgi] -> 7.8 GDP[Golgi] + KLMA 20114 OG M1 M8 GNG G3[Golgi]  (Golgi)

4083. KLMA 20114 OG M1 M8 GLNG Golgi N linked glycosylation II sec Mnn1p Mnn2p Mnn5p complex
   GDP-alpha-D-mannose[Golgi] + KLMA 20114 OG M1 M8 GNG G3[Golgi] -> GDP[Golgi] + KLMA 20114 OG M1 M8 GNG G4[Golgi]  (Golgi)

4084. KLMA 20114 OG M1 M8 GNG G4 GLOG Golgi O linked manosylation I sec Kre2p ktr1p ktr3p complex
   6 GDP-alpha-D-mannose[Golgi] + KLMA 20114 OG M1 M8 GNG G4[Golgi] -> 6 GDP[Golgi] + KLMA 20114 OG M1 M8 GNG G4 GOG G1[Golgi]  (Golgi)

4085. KLMA 20114 OG M1 M8 GNG G4 GLOG Golgi O linked manosylation II sec Mnn1p complex
   4 GDP-alpha-D-mannose[Golgi] + KLMA 20114 OG M1 M8 GNG G4 GOG G1[Golgi] -> 4 GDP[Golgi] + KLMA 20114 OG M1 M8 GNG G4 GOG G2[Golgi]  (Golgi)

4086. KLMA_20114_OG_M1_M8_GNG_G4_GOG_G2 Mature
   KLMA 20114 OG M1 M8 GNG G4 GOG G2[Golgi] -> KLMA 20114 OG M1 M8 GNG G4 GOG G2 mature[Golgi]  (Golgi)

4087. KLMA_20129_ERAD2B
   KLMA_20129_misf -> KLMA_20129_misf_G1  (endoplasmic reticulum)

4088. KLMA_20129_ER no real function3
   KLMA_20129_misf_G1 -> KLMA_20129_misf_G2  (endoplasmic reticulum)

4089. KLMA_20129_ER no real function4
   KLMA_20129_misf_G2 -> KLMA_20129_misf_G3  (endoplasmic reticulum)

4090. KLMA 20129 GPImisfoldII
   KLMA_20129_misf_G3 -> KLMA_20129_misf_G4  (endoplasmic reticulum)

4091. KLMA_20129_Survaliancecplx formation of misfoled protein_Yos9p_Hrd3p_Hrd1p_Usa1p_Der1p
   KLMA_20129_misf_G4 -> KLMA_20129_misf_G5  (endoplasmic reticulum)

4092. KLMA 20129 ERAD sec Dsk2p Rad23p Uba1p complex
   KLMA 20129 misf G6 -> KLMA 20129 misfolding  (cytoplasm)

4093. KLMA_20129_degradation_misfolding_c
   KLMA 20129 misfolding -> KLMA 20129 subunit  (cytoplasm)

4094. r_KLMA_20129_subunit_degradation
   377 ATP + 377 H2O + KLMA 20129 subunit -> 377 H+ + 377 ADP + 377 phosphate + 30 L-glycine + 27 L-serine + 14 L-glutamate + 8 L-glutamine + 19 L-aspartate + 17 L-alanine + 15 L-asparagine + 5 L-arginine + 12 L-threonine + 3 L-tryptophan + 10 L-methionine + 29 L-leucine + 25 L-valine + 19 L-isoleucine + 17 L-lysine + 10 L-proline + 4 L-histidine + 17 L-phenylalanine + 10 L-tyrosine  (cytoplasm)

4095. KLMA_20129_cycle_accumulation
   KLMA_20129_misf -> KLMA_20129_misf2  (endoplasmic reticulum)

4096. KLMA_20129 Mature
   KLMA_20129[Golgi] -> KLMA 20129 mature[Golgi]  (Golgi)

4097. KLMA 20151 M9 ERAD2B
   KLMA_20151_M9_misf -> KLMA_20151_M9_misf_G1  (endoplasmic reticulum)

4098. KLMA 20151 M9 GPImisfoldII
   KLMA_20151_M9_misf_G3 -> KLMA_20151_M9_misf_G4  (endoplasmic reticulum)

4099. KLMA_20151_M9_Survaliancecplx formation of misfoled protein_Yos9p_Hrd3p_Hrd1p_Usa1p_Der1p
   KLMA_20151_M9_misf_G4 -> KLMA_20151_M9_misf_G5  (endoplasmic reticulum)

4100. KLMA_20151_degradation_misfolding_c
   KLMA 20151 misfolding -> KLMA 20151 subunit  (cytoplasm)

4101. r_KLMA_20151_subunit_degradation
   707 ATP + 707 H2O + KLMA 20151 subunit -> 707 H+ + 707 ADP + 707 phosphate + 44 L-glycine + 54 L-serine + 16 L-glutamate + 18 L-glutamine + 16 L-aspartate + 32 L-alanine + 18 L-asparagine + 17 L-arginine + 44 L-threonine + 9 L-cysteine + 10 L-tryptophan + 14 L-methionine + 71 L-leucine + 32 L-valine + 45 L-isoleucine + 19 L-lysine + 16 L-proline + 14 L-histidine + 35 L-phenylalanine + 21 L-tyrosine  (cytoplasm)

4102. KLMA 20151 M9 cycle accumulation
   KLMA_20151_M9_misf -> KLMA_20151_M9_misf2  (endoplasmic reticulum)

4103. KLMA 20151 M8 GLNG Golgi N linked glycosylation I sec Och1p complex
   3 GDP-alpha-D-mannose[Golgi] + KLMA 20151 M8[Golgi] -> 3 GDP[Golgi] + KLMA 20151 M8 GNG G1[Golgi]  (Golgi)

4104. KLMA 20151 M8 GLNG Golgi N linked glycosylation II sec MPOLI complex
   3 GDP-alpha-D-mannose[Golgi] + KLMA 20151 M8 GNG G1[Golgi] -> 3 GDP[Golgi] + KLMA 20151 M8 GNG G2[Golgi]  (Golgi)

4105. KLMA 20151 M8 GLNG Golgi N linked glycosylation III sec MPoLII complex
   23.4 GDP-alpha-D-mannose[Golgi] + KLMA 20151 M8 GNG G2[Golgi] -> 23.4 GDP[Golgi] + KLMA 20151 M8 GNG G3[Golgi]  (Golgi)

4106. KLMA 20151 M8 GLNG Golgi N linked glycosylation II sec Mnn1p Mnn2p Mnn5p complex
   3 GDP-alpha-D-mannose[Golgi] + KLMA 20151 M8 GNG G3[Golgi] -> 3 GDP[Golgi] + KLMA 20151 M8 GNG G4[Golgi]  (Golgi)

4107. KLMA_20151_M8_GNG_G4 Mature
   KLMA 20151 M8 GNG G4[Golgi] -> KLMA 20151 M8 GNG G4 mature[Golgi]  (Golgi)

4108. KLMA_20158 folding into m
   KLMA 20158 peptide -> KLMA 20158 folding  (mitochondrion)

4109. KLMA_20158 Misfolding
   KLMA 20158 folding -> KLMA 20158 misfolding  (mitochondrion)

4110. KLMA_20158 Misfolding
   KLMA 20158 misfolding -> KLMA 20158 subunit  (mitochondrion)

4111. KLMA_20172 folding into m
   KLMA 20172 peptide -> KLMA 20172 folding  (mitochondrion)

4112. KLMA_20172 Misfolding
   KLMA 20172 folding -> KLMA 20172 misfolding  (mitochondrion)

4113. KLMA_20172 Misfolding
   KLMA 20172 misfolding -> KLMA 20172 subunit  (mitochondrion)

4114. KLMA_20193_ERAD2B
   KLMA_20193_misf -> KLMA_20193_misf_G1  (endoplasmic reticulum)

4115. KLMA_20193_ER no real function3
   KLMA_20193_misf_G1 -> KLMA_20193_misf_G2  (endoplasmic reticulum)

4116. KLMA_20193_ER no real function4
   KLMA_20193_misf_G2 -> KLMA_20193_misf_G3  (endoplasmic reticulum)

4117. KLMA 20193 GPImisfoldII
   KLMA_20193_misf_G3 -> KLMA_20193_misf_G4  (endoplasmic reticulum)

4118. KLMA_20193_Survaliancecplx formation of misfoled protein_Yos9p_Hrd3p_Hrd1p_Usa1p_Der1p
   KLMA_20193_misf_G4 -> KLMA_20193_misf_G5  (endoplasmic reticulum)

4119. KLMA 20193 ERAD sec Dsk2p Rad23p Uba1p complex
   KLMA 20193 misf G6 -> KLMA 20193 misfolding  (cytoplasm)

4120. KLMA_20193_degradation_misfolding_c
   KLMA 20193 misfolding -> KLMA 20193 subunit  (cytoplasm)

4121. r_KLMA_20193_subunit_degradation
   1097 ATP + 1097 H2O + KLMA 20193 subunit -> 1097 H+ + 1097 ADP + 1097 phosphate + 42 L-glycine + 74 L-serine + 37 L-glutamate + 32 L-glutamine + 49 L-aspartate + 40 L-alanine + 49 L-asparagine + 53 L-arginine + 39 L-threonine + 7 L-cysteine + 10 L-tryptophan + 20 L-methionine + 95 L-leucine + 45 L-valine + 72 L-isoleucine + 55 L-lysine + 26 L-proline + 19 L-histidine + 45 L-phenylalanine + 36 L-tyrosine  (cytoplasm)

4122. KLMA_20193_cycle_accumulation
   KLMA_20193_misf -> KLMA_20193_misf2  (endoplasmic reticulum)

4123. KLMA_20193 Mature
   KLMA_20193[Golgi] -> KLMA 20193 mature[Golgi]  (Golgi)

4124. KLMA_20202_ERAD2B
   KLMA_20202_misf -> KLMA_20202_misf_G1  (endoplasmic reticulum)

4125. KLMA_20202_ER no real function3
   KLMA_20202_misf_G1 -> KLMA_20202_misf_G2  (endoplasmic reticulum)

4126. KLMA_20202_ER no real function4
   KLMA_20202_misf_G2 -> KLMA_20202_misf_G3  (endoplasmic reticulum)

4127. KLMA 20202 GPImisfoldII
   KLMA_20202_misf_G3 -> KLMA_20202_misf_G4  (endoplasmic reticulum)

4128. KLMA_20202_Survaliancecplx formation of misfoled protein_Yos9p_Hrd3p_Hrd1p_Usa1p_Der1p
   KLMA_20202_misf_G4 -> KLMA_20202_misf_G5  (endoplasmic reticulum)

4129. KLMA 20202 ERAD sec Dsk2p Rad23p Uba1p complex
   KLMA 20202 misf G6 -> KLMA 20202 misfolding  (cytoplasm)

4130. KLMA_20202_degradation_misfolding_c
   KLMA 20202 misfolding -> KLMA 20202 subunit  (cytoplasm)

4131. r_KLMA_20202_subunit_degradation
   644 ATP + 644 H2O + KLMA 20202 subunit -> 644 H+ + 644 ADP + 644 phosphate + 41 L-glycine + 40 L-serine + 37 L-glutamate + 21 L-glutamine + 20 L-aspartate + 29 L-alanine + 27 L-asparagine + 19 L-arginine + 33 L-threonine + 4 L-cysteine + 9 L-tryptophan + 12 L-methionine + 44 L-leucine + 37 L-valine + 29 L-isoleucine + 34 L-lysine + 13 L-proline + 11 L-histidine + 22 L-phenylalanine + 15 L-tyrosine  (cytoplasm)

4132. KLMA_20202_cycle_accumulation
   KLMA_20202_misf -> KLMA_20202_misf2  (endoplasmic reticulum)

4133. KLMA_20202 Mature
   KLMA_20202[Golgi] -> KLMA 20202 mature[Golgi]  (Golgi)

4134. KLMA_20208_ERAD2B
   KLMA_20208_misf -> KLMA_20208_misf_G1  (endoplasmic reticulum)

4135. KLMA_20208_ER no real function3
   KLMA_20208_misf_G1 -> KLMA_20208_misf_G2  (endoplasmic reticulum)

4136. KLMA_20208_ER no real function4
   KLMA_20208_misf_G2 -> KLMA_20208_misf_G3  (endoplasmic reticulum)

4137. KLMA 20208 GPImisfoldII
   KLMA_20208_misf_G3 -> KLMA_20208_misf_G4  (endoplasmic reticulum)

4138. KLMA 20208 sec Cue1p Ubc6p Ubc7p Hrd1p Hrd3p Der1p complex
   KLMA_20208_misf_G4 -> KLMA_20208_misf_G5  (endoplasmic reticulum)

4139. KLMA_20208_ERADM2_sec_Cue1p_Ubc6p_Ubc7p_Doa10p_complex
   KLMA_20208_misf_G4 -> KLMA_20208_misf_G5  (endoplasmic reticulum)

4140. KLMA 20208 ERAD sec Dsk2p Rad23p Uba1p complex
   KLMA 20208 misf G6 -> KLMA 20208 misfolding  (cytoplasm)

4141. KLMA_20208_degradation_misfolding_c
   KLMA 20208 misfolding -> KLMA 20208 subunit  (cytoplasm)

4142. r_KLMA_20208_subunit_degradation
   546 ATP + 546 H2O + KLMA 20208 subunit -> 546 H+ + 546 ADP + 546 phosphate + 33 L-glycine + 25 L-serine + 21 L-glutamate + 11 L-glutamine + 19 L-aspartate + 25 L-alanine + 18 L-asparagine + 20 L-arginine + 25 L-threonine + 7 L-cysteine + 10 L-tryptophan + 8 L-methionine + 30 L-leucine + 30 L-valine + 31 L-isoleucine + 29 L-lysine + 23 L-proline + 7 L-histidine + 25 L-phenylalanine + 24 L-tyrosine  (cytoplasm)

4143. KLMA_20208_cycle_accumulation
   KLMA_20208_misf -> KLMA_20208_misf2  (endoplasmic reticulum)

4144. KLMA_20208 Mature
   KLMA_20208[Golgi] -> KLMA 20208 mature[Golgi]  (Golgi)

4145. KLMA 20221 M9 ERAD2B
   KLMA_20221_M9_misf -> KLMA_20221_M9_misf_G1  (endoplasmic reticulum)

4146. KLMA 20221 M9 GPImisfoldII
   KLMA_20221_M9_misf_G3 -> KLMA_20221_M9_misf_G4  (endoplasmic reticulum)

4147. KLMA_20221_M9_Survaliancecplx formation of misfoled protein_Yos9p_Hrd3p_Hrd1p_Usa1p_Der1p
   KLMA_20221_M9_misf_G4 -> KLMA_20221_M9_misf_G5  (endoplasmic reticulum)

4148. KLMA_20221_degradation_misfolding_c
   KLMA 20221 misfolding -> KLMA 20221 subunit  (cytoplasm)

4149. r_KLMA_20221_subunit_degradation
   692 ATP + 692 H2O + KLMA 20221 subunit -> 692 H+ + 692 ADP + 692 phosphate + 46 L-glycine + 53 L-serine + 17 L-glutamate + 12 L-glutamine + 14 L-aspartate + 29 L-alanine + 27 L-asparagine + 15 L-arginine + 25 L-threonine + 10 L-cysteine + 16 L-tryptophan + 17 L-methionine + 40 L-leucine + 43 L-valine + 57 L-isoleucine + 21 L-lysine + 22 L-proline + 6 L-histidine + 30 L-phenylalanine + 34 L-tyrosine  (cytoplasm)

4150. KLMA 20221 M9 cycle accumulation
   KLMA_20221_M9_misf -> KLMA_20221_M9_misf2  (endoplasmic reticulum)

4151. KLMA 20221 M8 GLNG Golgi N linked glycosylation I sec Och1p complex
   2 GDP-alpha-D-mannose[Golgi] + KLMA 20221 M8[Golgi] -> 2 GDP[Golgi] + KLMA 20221 M8 GNG G1[Golgi]  (Golgi)

4152. KLMA 20221 M8 GLNG Golgi N linked glycosylation II sec MPOLI complex
   2 GDP-alpha-D-mannose[Golgi] + KLMA 20221 M8 GNG G1[Golgi] -> 2 GDP[Golgi] + KLMA 20221 M8 GNG G2[Golgi]  (Golgi)

4153. KLMA 20221 M8 GLNG Golgi N linked glycosylation III sec MPoLII complex
   15.6 GDP-alpha-D-mannose[Golgi] + KLMA 20221 M8 GNG G2[Golgi] -> 15.6 GDP[Golgi] + KLMA 20221 M8 GNG G3[Golgi]  (Golgi)

4154. KLMA 20221 M8 GLNG Golgi N linked glycosylation II sec Mnn1p Mnn2p Mnn5p complex
   2 GDP-alpha-D-mannose[Golgi] + KLMA 20221 M8 GNG G3[Golgi] -> 2 GDP[Golgi] + KLMA 20221 M8 GNG G4[Golgi]  (Golgi)

4155. KLMA_20221_M8_GNG_G4 Mature
   KLMA 20221 M8 GNG G4[Golgi] -> KLMA 20221 M8 GNG G4 mature[Golgi]  (Golgi)

4156. KLMA_20243 folding into m
   KLMA 20243 peptide -> KLMA 20243 folding  (mitochondrion)

4157. KLMA_20243 Misfolding
   KLMA 20243 folding -> KLMA 20243 misfolding  (mitochondrion)

4158. KLMA_20243 Misfolding
   KLMA 20243 misfolding -> KLMA 20243 subunit  (mitochondrion)

4159. KLMA_20244 folding into mm
   KLMA_20244_peptide -> KLMA_20244_folding  (mitochondrial membrane)

4160. KLMA_20244 Misfolding
   KLMA_20244_folding -> KLMA_20244_misfolding  (mitochondrial membrane)

4161. KLMA_20244 Misfolding
   KLMA_20244_misfolding -> KLMA_20244_subunit  (mitochondrial membrane)

4162. KLMA_20258_ERAD2B
   KLMA_20258_misf -> KLMA_20258_misf_G1  (endoplasmic reticulum)

4163. KLMA_20258_ER no real function3
   KLMA_20258_misf_G1 -> KLMA_20258_misf_G2  (endoplasmic reticulum)

4164. KLMA_20258_ER no real function4
   KLMA_20258_misf_G2 -> KLMA_20258_misf_G3  (endoplasmic reticulum)

4165. KLMA 20258 GPImisfoldII
   KLMA_20258_misf_G3 -> KLMA_20258_misf_G4  (endoplasmic reticulum)

4166. KLMA_20258_Survaliancecplx formation of misfoled protein_Yos9p_Hrd3p_Hrd1p_Usa1p_Der1p
   KLMA_20258_misf_G4 -> KLMA_20258_misf_G5  (endoplasmic reticulum)

4167. KLMA 20258 ERAD sec Dsk2p Rad23p Uba1p complex
   KLMA 20258 misf G6 -> KLMA 20258 misfolding  (cytoplasm)

4168. KLMA_20258_degradation_misfolding_c
   KLMA 20258 misfolding -> KLMA 20258 subunit  (cytoplasm)

4169. r_KLMA_20258_subunit_degradation
   686 ATP + 686 H2O + KLMA 20258 subunit -> 686 H+ + 686 ADP + 686 phosphate + 43 L-glycine + 44 L-serine + 21 L-glutamate + 24 L-glutamine + 16 L-aspartate + 42 L-alanine + 21 L-asparagine + 24 L-arginine + 24 L-threonine + 9 L-cysteine + 10 L-tryptophan + 17 L-methionine + 54 L-leucine + 35 L-valine + 40 L-isoleucine + 20 L-lysine + 22 L-proline + 8 L-histidine + 36 L-phenylalanine + 19 L-tyrosine  (cytoplasm)

4170. KLMA_20258_cycle_accumulation
   KLMA_20258_misf -> KLMA_20258_misf2  (endoplasmic reticulum)

4171. KLMA_20258 Mature
   KLMA_20258[Golgi] -> KLMA 20258 mature[Golgi]  (Golgi)

4172. KLMA_20262_ERAD2B
   KLMA_20262_misf -> KLMA_20262_misf_G1  (endoplasmic reticulum)

4173. KLMA_20262_ER no real function3
   KLMA_20262_misf_G1 -> KLMA_20262_misf_G2  (endoplasmic reticulum)

4174. KLMA_20262_ER no real function4
   KLMA_20262_misf_G2 -> KLMA_20262_misf_G3  (endoplasmic reticulum)

4175. KLMA 20262 GPImisfoldII
   KLMA_20262_misf_G3 -> KLMA_20262_misf_G4  (endoplasmic reticulum)

4176. KLMA_20262_Survaliancecplx formation of misfoled protein_Yos9p_Hrd3p_Hrd1p_Usa1p_Der1p
   KLMA_20262_misf_G4 -> KLMA_20262_misf_G5  (endoplasmic reticulum)

4177. KLMA 20262 ERAD sec Dsk2p Rad23p Uba1p complex
   KLMA 20262 misf G6 -> KLMA 20262 misfolding  (cytoplasm)

4178. KLMA_20262_degradation_misfolding_c
   KLMA 20262 misfolding -> KLMA 20262 subunit  (cytoplasm)

4179. r_KLMA_20262_subunit_degradation
   356 ATP + 356 H2O + KLMA 20262 subunit -> 356 H+ + 356 ADP + 356 phosphate + 21 L-glycine + 31 L-serine + 8 L-glutamate + 6 L-glutamine + 17 L-aspartate + 15 L-alanine + 7 L-asparagine + 14 L-arginine + 12 L-threonine + 3 L-cysteine + L-tryptophan + 6 L-methionine + 32 L-leucine + 17 L-valine + 18 L-isoleucine + 12 L-lysine + 15 L-proline + 7 L-histidine + 29 L-phenylalanine + 4 L-tyrosine  (cytoplasm)

4180. KLMA_20262_cycle_accumulation
   KLMA_20262_misf -> KLMA_20262_misf2  (endoplasmic reticulum)

4181. KLMA_20262 Mature
   KLMA_20262[Golgi] -> KLMA 20262 mature[Golgi]  (Golgi)

4182. KLMA_20263 folding into p
   KLMA 20263 peptide -> KLMA 20263 folding  (peroxisome)

4183. KLMA_20263 Misfolding
   KLMA 20263 folding -> KLMA 20263 misfolding  (peroxisome)

4184. KLMA_20263 Misfolding
   KLMA 20263 misfolding -> KLMA 20263 subunit  (peroxisome)

4185. KLMA 20272 OG M1 M9 ERAD2B
   KLMA_20272_OG_M1_M9_misf -> KLMA_20272_OG_M1_M9_misf_G1  (endoplasmic reticulum)

4186. KLMA 20272 OG M1 M9 GPImisfoldII
   KLMA_20272_OG_M1_M9_misf_G3 -> KLMA_20272_OG_M1_M9_misf_G4  (endoplasmic reticulum)

4187. KLMA_20272_OG_M1_M9_Survaliancecplx formation of misfoled protein_Yos9p_Hrd3p_Hrd1p_Usa1p_Der1p
   KLMA_20272_OG_M1_M9_misf_G4 -> KLMA_20272_OG_M1_M9_misf_G5  (endoplasmic reticulum)

4188. KLMA_20272_degradation_misfolding_c
   KLMA 20272 misfolding -> KLMA 20272 subunit  (cytoplasm)

4189. r_KLMA_20272_subunit_degradation
   1125 ATP + 1125 H2O + KLMA 20272 subunit -> 1125 H+ + 1125 ADP + 1125 phosphate + 41 L-glycine + 57 L-serine + 45 L-glutamate + 29 L-glutamine + 64 L-aspartate + 39 L-alanine + 56 L-asparagine + 42 L-arginine + 50 L-threonine + 4 L-cysteine + 20 L-tryptophan + 19 L-methionine + 70 L-leucine + 48 L-valine + 63 L-isoleucine + 55 L-lysine + 50 L-proline + 24 L-histidine + 48 L-phenylalanine + 43 L-tyrosine  (cytoplasm)

4190. KLMA 20272 OG M1 M9 cycle accumulation
   KLMA_20272_OG_M1_M9_misf -> KLMA_20272_OG_M1_M9_misf2  (endoplasmic reticulum)

4191. KLMA 20272 OG M1 M8 GLNG Golgi N linked glycosylation I sec Och1p complex
   3 GDP-alpha-D-mannose[Golgi] + KLMA 20272 OG M1 M8[Golgi] -> 3 GDP[Golgi] + KLMA 20272 OG M1 M8 GNG G1[Golgi]  (Golgi)

4192. KLMA 20272 OG M1 M8 GLNG Golgi N linked glycosylation II sec MPOLI complex
   3 GDP-alpha-D-mannose[Golgi] + KLMA 20272 OG M1 M8 GNG G1[Golgi] -> 3 GDP[Golgi] + KLMA 20272 OG M1 M8 GNG G2[Golgi]  (Golgi)

4193. KLMA 20272 OG M1 M8 GLNG Golgi N linked glycosylation III sec MPoLII complex
   23.4 GDP-alpha-D-mannose[Golgi] + KLMA 20272 OG M1 M8 GNG G2[Golgi] -> 23.4 GDP[Golgi] + KLMA 20272 OG M1 M8 GNG G3[Golgi]  (Golgi)

4194. KLMA 20272 OG M1 M8 GLNG Golgi N linked glycosylation II sec Mnn1p Mnn2p Mnn5p complex
   3 GDP-alpha-D-mannose[Golgi] + KLMA 20272 OG M1 M8 GNG G3[Golgi] -> 3 GDP[Golgi] + KLMA 20272 OG M1 M8 GNG G4[Golgi]  (Golgi)

4195. KLMA 20272 OG M1 M8 GNG G4 GLOG Golgi O linked manosylation I sec Kre2p ktr1p ktr3p complex
   3 GDP-alpha-D-mannose[Golgi] + KLMA 20272 OG M1 M8 GNG G4[Golgi] -> 3 GDP[Golgi] + KLMA 20272 OG M1 M8 GNG G4 GOG G1[Golgi]  (Golgi)

4196. KLMA 20272 OG M1 M8 GNG G4 GLOG Golgi O linked manosylation II sec Mnn1p complex
   2 GDP-alpha-D-mannose[Golgi] + KLMA 20272 OG M1 M8 GNG G4 GOG G1[Golgi] -> 2 GDP[Golgi] + KLMA 20272 OG M1 M8 GNG G4 GOG G2[Golgi]  (Golgi)

4197. KLMA_20272_OG_M1_M8_GNG_G4_GOG_G2 Mature
   KLMA 20272 OG M1 M8 GNG G4 GOG G2[Golgi] -> KLMA 20272 OG M1 M8 GNG G4 GOG G2 mature[Golgi]  (Golgi)

4198. KLMA_20272_OG_M1_M8_GNG_G4_GOG_G2_mature_GLER3_final demand
   KLMA_20272_mature -> KLMA_20272_folding  (endoplasmic reticulum)

4199. sec_Rot2p_complex_formation
   KLMA_20272_folding -> sec_Rot2p_complex  (endoplasmic reticulum)

4200. KLMA_20278 folding into m
   KLMA 20278 peptide -> KLMA 20278 folding  (mitochondrion)

4201. KLMA_20278 Misfolding
   KLMA 20278 folding -> KLMA 20278 misfolding  (mitochondrion)

4202. KLMA_20278 Misfolding
   KLMA 20278 misfolding -> KLMA 20278 subunit  (mitochondrion)

4203. KLMA 20284 M9 ERAD2B
   KLMA_20284_M9_misf -> KLMA_20284_M9_misf_G1  (endoplasmic reticulum)

4204. KLMA 20284 M9 GPImisfoldII
   KLMA_20284_M9_misf_G3 -> KLMA_20284_M9_misf_G4  (endoplasmic reticulum)

4205. KLMA_20284_M9_Survaliancecplx formation of misfoled protein_Yos9p_Hrd3p_Hrd1p_Usa1p_Der1p
   KLMA_20284_M9_misf_G4 -> KLMA_20284_M9_misf_G5  (endoplasmic reticulum)

4206. KLMA_20284_degradation_misfolding_c
   KLMA 20284 misfolding -> KLMA 20284 subunit  (cytoplasm)

4207. r_KLMA_20284_subunit_degradation
   716 ATP + 716 H2O + KLMA 20284 subunit -> 716 H+ + 716 ADP + 716 phosphate + 34 L-glycine + 39 L-serine + 31 L-glutamate + 14 L-glutamine + 19 L-aspartate + 39 L-alanine + 26 L-asparagine + 28 L-arginine + 34 L-threonine + 8 L-cysteine + 20 L-tryptophan + 16 L-methionine + 63 L-leucine + 36 L-valine + 35 L-isoleucine + 27 L-lysine + 16 L-proline + 10 L-histidine + 30 L-phenylalanine + 27 L-tyrosine  (cytoplasm)

4208. KLMA 20284 M9 cycle accumulation
   KLMA_20284_M9_misf -> KLMA_20284_M9_misf2  (endoplasmic reticulum)

4209. KLMA 20284 M8 GLNG Golgi N linked glycosylation I sec Och1p complex
   GDP-alpha-D-mannose[Golgi] + KLMA 20284 M8[Golgi] -> GDP[Golgi] + KLMA 20284 M8 GNG G1[Golgi]  (Golgi)

4210. KLMA 20284 M8 GLNG Golgi N linked glycosylation II sec MPOLI complex
   GDP-alpha-D-mannose[Golgi] + KLMA 20284 M8 GNG G1[Golgi] -> GDP[Golgi] + KLMA 20284 M8 GNG G2[Golgi]  (Golgi)

4211. KLMA 20284 M8 GLNG Golgi N linked glycosylation III sec MPoLII complex
   7.8 GDP-alpha-D-mannose[Golgi] + KLMA 20284 M8 GNG G2[Golgi] -> 7.8 GDP[Golgi] + KLMA 20284 M8 GNG G3[Golgi]  (Golgi)

4212. KLMA 20284 M8 GLNG Golgi N linked glycosylation II sec Mnn1p Mnn2p Mnn5p complex
   GDP-alpha-D-mannose[Golgi] + KLMA 20284 M8 GNG G3[Golgi] -> GDP[Golgi] + KLMA 20284 M8 GNG G4[Golgi]  (Golgi)

4213. KLMA_20284_M8_GNG_G4 Mature
   KLMA 20284 M8 GNG G4[Golgi] -> KLMA 20284 M8 GNG G4 mature[Golgi]  (Golgi)

4214. KLMA_20308_ERAD2B
   KLMA_20308_misf -> KLMA_20308_misf_G1  (endoplasmic reticulum)

4215. KLMA_20308_ER no real function3
   KLMA_20308_misf_G1 -> KLMA_20308_misf_G2  (endoplasmic reticulum)

4216. KLMA_20308_ER no real function4
   KLMA_20308_misf_G2 -> KLMA_20308_misf_G3  (endoplasmic reticulum)

4217. KLMA 20308 GPImisfoldII
   KLMA_20308_misf_G3 -> KLMA_20308_misf_G4  (endoplasmic reticulum)

4218. KLMA 20308 sec Cue1p Ubc6p Ubc7p Hrd1p Hrd3p Der1p complex
   KLMA_20308_misf_G4 -> KLMA_20308_misf_G5  (endoplasmic reticulum)

4219. KLMA_20308_ERADM2_sec_Cue1p_Ubc6p_Ubc7p_Doa10p_complex
   KLMA_20308_misf_G4 -> KLMA_20308_misf_G5  (endoplasmic reticulum)

4220. KLMA 20308 ERAD sec Dsk2p Rad23p Uba1p complex
   KLMA 20308 misf G6 -> KLMA 20308 misfolding  (cytoplasm)

4221. KLMA_20308_degradation_misfolding_c
   KLMA 20308 misfolding -> KLMA 20308 subunit  (cytoplasm)

4222. r_KLMA_20308_subunit_degradation
   457 ATP + 457 H2O + KLMA 20308 subunit -> 457 H+ + 457 ADP + 457 phosphate + 14 L-glycine + 18 L-serine + 13 L-glutamate + 14 L-glutamine + 19 L-aspartate + 14 L-alanine + 14 L-asparagine + 10 L-arginine + 20 L-threonine + 5 L-cysteine + 9 L-tryptophan + 12 L-methionine + 49 L-leucine + 23 L-valine + 13 L-isoleucine + 18 L-lysine + 20 L-proline + 16 L-histidine + 30 L-phenylalanine + 22 L-tyrosine  (cytoplasm)

4223. KLMA_20308_cycle_accumulation
   KLMA_20308_misf -> KLMA_20308_misf2  (endoplasmic reticulum)

4224. KLMA_20308 Mature
   KLMA_20308[Golgi] -> KLMA 20308 mature[Golgi]  (Golgi)

4225. KLMA_20308_mature_GLER3_final demand
   KLMA_20308_mature -> KLMA_20308_folding  (endoplasmic reticulum)

4226. KLMA 20319 M9 ERAD2B
   KLMA_20319_M9_misf -> KLMA_20319_M9_misf_G1  (endoplasmic reticulum)

4227. KLMA 20319 M9 GPImisfoldII
   KLMA_20319_M9_misf_G3 -> KLMA_20319_M9_misf_G4  (endoplasmic reticulum)

4228. KLMA 20319 M9 sec Cue1p Ubc6p Ubc7p Hrd1p Hrd3p Der1p complex
   KLMA_20319_M9_misf_G4 -> KLMA_20319_M9_misf_G5  (endoplasmic reticulum)

4229. KLMA 20319 M9 ERADM2 sec Cue1p Ubc6p Ubc7p Doa10p complex
   KLMA_20319_M9_misf_G4 -> KLMA_20319_M9_misf_G5  (endoplasmic reticulum)

4230. KLMA_20319_degradation_misfolding_c
   KLMA 20319 misfolding -> KLMA 20319 subunit  (cytoplasm)

4231. r_KLMA_20319_subunit_degradation
   338 ATP + 338 H2O + KLMA 20319 subunit -> 338 H+ + 338 ADP + 338 phosphate + 18 L-glycine + 26 L-serine + 8 L-glutamate + 4 L-glutamine + 11 L-aspartate + 15 L-alanine + 8 L-asparagine + 7 L-arginine + 14 L-threonine + 3 L-cysteine + 6 L-tryptophan + 3 L-methionine + 29 L-leucine + 18 L-valine + 18 L-isoleucine + 19 L-lysine + 8 L-proline + 10 L-histidine + 25 L-phenylalanine + 11 L-tyrosine  (cytoplasm)